blankName (saracardoso/Metabolic_Models): Bile acid recycling
Organism: Homo sapiens
33 reactions and 16 genes.

- H2O + sulfoglycolithocholate → glycolithocholate + H+ + sulfate in the cytosol. MAR01847 (EC 3.1.6.2), encoded by STS. PMID 1606923, 10049998. Closed in the default model.
- AMP + choloyl-CoA + PPi ⇌ ATP + cholate + CoA in the endoplasmic reticulum. MAR01848 (EC 6.2.1.7), encoded by SLC27A5 or SLC27A2. PMID 10749848, 10884298, 438652.
- cholate [extracellular] + GSH [cytosol] + HCO3- [cytosol] ⇌ cholate [cytosol] + GSH [extracellular] + HCO3- [extracellular]. MAR01875, encoded by SLC7A9 or SLCO1A2 or SLCO1B3. PMID 11076394, 11076396, 14579113.
- chenodiol [extracellular] + glutathionyl-leukotriene C4 [cytosol] + HCO3- [cytosol] ⇌ chenodiol [cytosol] + glutathionyl-leukotriene C4 [extracellular] + HCO3- [extracellular]. MAR01886, encoded by SLC7A9 or SLCO1A2 or SLCO1B3. PMID 11076394, 11076396, 14579113.
- ATP [cytosol] + chenodiol [cytosol] + H2O [cytosol] → ADP [cytosol] + chenodiol [extracellular] + H+ [cytosol] + Pi [cytosol]. MAR01853, encoded by ABCC2 or ABCC1. PMID 14716480, 15209530, 15297262. Closed in the default model.
- chenodiol [extracellular] + 2 Na+ [extracellular] → chenodiol [cytosol] + 2 Na+ [cytosol]. MAR01864, encoded by SLC10A1 or SLC10A2. PMID 11076396, 11819755, 17404808, 6384004. Closed in the default model.
- chenodiol [extracellular] + HCO3- [cytosol] + S-glutathionyl-2-4-dinitrobenzene [cytosol] ⇌ chenodiol [cytosol] + HCO3- [extracellular] + S-glutathionyl-2-4-dinitrobenzene [extracellular]. MAR01887, encoded by SLC7A9 or SLCO1A2 or SLCO1B3. PMID 11076394, 11076396, 14579113.
- chenodiol [extracellular] + HCO3- [cytosol] + S-glutathionyl-ethacrynic acid [cytosol] → chenodiol [cytosol] + HCO3- [extracellular] + S-glutathionyl-ethacrynic acid [extracellular]. MAR01888, encoded by SLC7A9 or SLCO1A2 or SLCO1B3. PMID 11076394, 11076396, 14579113. Closed in the default model.
- cholate [extracellular] + glutathionyl-leukotriene C4 [cytosol] + HCO3- [cytosol] → cholate [cytosol] + glutathionyl-leukotriene C4 [extracellular] + HCO3- [extracellular]. MAR01880, encoded by SLC7A9 or SLCO1A2 or SLCO1B3. PMID 11076394, 11076396, 14579113. Closed in the default model.
- cholate [extracellular] + HCO3- [cytosol] + S-glutathionyl-2-4-dinitrobenzene [cytosol] → cholate [cytosol] + HCO3- [extracellular] + S-glutathionyl-2-4-dinitrobenzene [extracellular]. MAR01881, encoded by SLC7A9 or SLCO1A2 or SLCO1B3. PMID 11076394, 11076396, 14579113. Closed in the default model.
- cholate [extracellular] + HCO3- [cytosol] + S-glutathionyl-ethacrynic acid [cytosol] → cholate [cytosol] + HCO3- [extracellular] + S-glutathionyl-ethacrynic acid [extracellular]. MAR01882, encoded by SLC7A9 or SLCO1A2 or SLCO1B3. PMID 11076394, 11076396, 14579113. Closed in the default model.
- ATP [cytosol] + bilirubin-bisglucuronoside [cytosol] + H2O [cytosol] → ADP [cytosol] + bilirubin-bisglucuronoside [extracellular] + H+ [cytosol] + Pi [cytosol]. MAR01896, encoded by ABCC2 or ABCC1 or ABCC3. PMID 16983557, 16847695. Closed in the default model.
- glycocholate [extracellular] + Na+ [extracellular] → glycocholate [cytosol] + Na+ [cytosol]. MAR01862, encoded by SLC10A1 or SLC10A2. PMID 15297262. Closed in the default model.
- ATP [cytosol] + glycocholate [cytosol] + H2O [cytosol] → ADP [cytosol] + glycocholate [extracellular] + H+ [cytosol] + Pi [cytosol]. MAR01868, encoded by ABCB11 or ABCC3 or ABCC4 or SLC51A or SLC51B or ABCC11. PMID 12663868, 17404808, 11076396.
- glycocholate [extracellular] + 2 Na+ [extracellular] → glycocholate [cytosol] + 2 Na+ [cytosol]. MAR01863, encoded by SLC10A1 or SLC10A2. PMID 11076396, 11819755, 17404808, 6384004. Closed in the default model.
- glycocholate [extracellular] + GSH [cytosol] + HCO3- [cytosol] → glycocholate [cytosol] + GSH [extracellular] + HCO3- [extracellular]. MAR01876, encoded by SLC7A9 or SLCO1A2 or SLCO1B3. PMID 11076394, 11076396, 14579113. Closed in the default model.
- glutathionyl-leukotriene C4 [cytosol] + glycocholate [extracellular] + HCO3- [cytosol] → glutathionyl-leukotriene C4 [extracellular] + glycocholate [cytosol] + HCO3- [extracellular]. MAR01883, encoded by SLC7A9 or SLCO1A2 or SLCO1B3. PMID 11076394, 11076396, 14579113. Closed in the default model.
- glycocholate [extracellular] + HCO3- [cytosol] + S-glutathionyl-2-4-dinitrobenzene [cytosol] → glycocholate [cytosol] + HCO3- [extracellular] + S-glutathionyl-2-4-dinitrobenzene [extracellular]. MAR01884, encoded by SLC7A9 or SLCO1A2 or SLCO1B3. PMID 11076394, 11076396, 14579113. Closed in the default model.
- glycocholate [extracellular] + HCO3- [cytosol] + S-glutathionyl-ethacrynic acid [cytosol] → glycocholate [cytosol] + HCO3- [extracellular] + S-glutathionyl-ethacrynic acid [extracellular]. MAR01885, encoded by SLC7A9 or SLCO1A2 or SLCO1B3. PMID 11076394, 11076396, 14579113. Closed in the default model.
- 2 Na+ [extracellular] + taurocholate [extracellular] → 2 Na+ [cytosol] + taurocholate [cytosol]. MAR01865, encoded by SLC10A1 or SLC10A2. PMID 11076396, 11819755, 17404808, 6384004. Closed in the default model.
- ATP [cytosol] + H2O [cytosol] + taurocholate [cytosol] → ADP [cytosol] + H+ [cytosol] + Pi [cytosol] + taurocholate [extracellular]. MAR01870, encoded by ABCB11 or ABCC3 or ABCC4 or SLC51A or SLC51B or ABCC11. PMID 12663868, 17404808, 11076396. Closed in the default model.
- GSH [cytosol] + HCO3- [cytosol] + taurocholate [extracellular] → GSH [extracellular] + HCO3- [extracellular] + taurocholate [cytosol]. MAR01877, encoded by SLC7A9 or SLCO1A2 or SLCO1B3. PMID 11076394, 11076396, 14579113. Closed in the default model.
- glutathionyl-leukotriene C4 [cytosol] + HCO3- [cytosol] + taurocholate [extracellular] → glutathionyl-leukotriene C4 [extracellular] + HCO3- [extracellular] + taurocholate [cytosol]. MAR01889, encoded by SLC7A9 or SLCO1A2 or SLCO1B3. PMID 11076394, 11076396, 14579113. Closed in the default model.
- HCO3- [cytosol] + S-glutathionyl-2-4-dinitrobenzene [cytosol] + taurocholate [extracellular] → HCO3- [extracellular] + S-glutathionyl-2-4-dinitrobenzene [extracellular] + taurocholate [cytosol]. MAR01890, encoded by SLC7A9 or SLCO1A2 or SLCO1B3. PMID 11076394, 11076396, 14579113. Closed in the default model.
- HCO3- [cytosol] + S-glutathionyl-ethacrynic acid [cytosol] + taurocholate [extracellular] → HCO3- [extracellular] + S-glutathionyl-ethacrynic acid [extracellular] + taurocholate [cytosol]. MAR01891, encoded by SLC7A9 or SLCO1A2 or SLCO1B3. PMID 11076394, 11076396, 14579113. Closed in the default model.
- 2 Na+ [extracellular] + taurochenodeoxycholate [extracellular] → 2 Na+ [cytosol] + taurochenodeoxycholate [cytosol]. MAR01866, encoded by SLC10A1 or SLC10A2. PMID 11076396, 11819755, 17404808, 6384004. Closed in the default model.
- ATP [cytosol] + H2O [cytosol] + taurochenodeoxycholate [cytosol] → ADP [cytosol] + H+ [cytosol] + Pi [cytosol] + taurochenodeoxycholate [extracellular]. MAR01872, encoded by ABCB11 or ABCC1 or ABCC3 or ABCC4 or SLC51A or SLC51B. PMID 12663868, 17404808, 11076396. Closed in the default model.
- GSH [cytosol] + HCO3- [cytosol] + taurochenodeoxycholate [extracellular] → GSH [extracellular] + HCO3- [extracellular] + taurochenodeoxycholate [cytosol]. MAR01879, encoded by SLC7A9 or SLCO1A2 or SLCO1B3. PMID 11076394, 11076396, 14579113. Closed in the default model.
- glutathionyl-leukotriene C4 [cytosol] + HCO3- [cytosol] + taurochenodeoxycholate [extracellular] → glutathionyl-leukotriene C4 [extracellular] + HCO3- [extracellular] + taurochenodeoxycholate [cytosol]. MAR01892, encoded by SLC7A9 or SLCO1A2 or SLCO1B3. PMID 11076394, 11076396, 14579113. Closed in the default model.
- HCO3- [cytosol] + S-glutathionyl-2-4-dinitrobenzene [cytosol] + taurochenodeoxycholate [extracellular] → HCO3- [extracellular] + S-glutathionyl-2-4-dinitrobenzene [extracellular] + taurochenodeoxycholate [cytosol]. MAR01893, encoded by SLC7A9 or SLCO1A2 or SLCO1B3. PMID 11076394, 11076396, 14579113. Closed in the default model.
- HCO3- [cytosol] + S-glutathionyl-ethacrynic acid [cytosol] + taurochenodeoxycholate [extracellular] → HCO3- [extracellular] + S-glutathionyl-ethacrynic acid [extracellular] + taurochenodeoxycholate [cytosol]. MAR01894, encoded by SLC7A9 or SLCO1A2 or SLCO1B3. PMID 11076394, 11076396, 14579113. Closed in the default model.
- glycochenodeoxycholate [extracellular] + 2 Na+ [extracellular] → glycochenodeoxycholate [cytosol] + 2 Na+ [cytosol]. MAR01867, encoded by SLC10A1 or SLC10A2. PMID 11076396, 11819755, 17404808, 6384004. Closed in the default model.
- ATP [cytosol] + glycochenodeoxycholate [cytosol] + H2O [cytosol] → ADP [cytosol] + glycochenodeoxycholate [extracellular] + H+ [cytosol] + Pi [cytosol]. MAR01874, encoded by ABCB11 or ABCC3 or ABCC4 or SLC51A or SLC51B. PMID 12663868, 17404808, 11076396. Closed in the default model.